Pentose phosphate pathway in Faecalibacterium prausnitzii 1 (metagenomic species pangenome msp_0301)
Subsystem of Gut microbiome atlas model msp_0301, a genome-scale metabolic model of Faecalibacterium prausnitzii 1 (metagenomic species pangenome msp_0301). It holds 13 reactions.
The model file names no subsystems; reactions are grouped by the subsystem or pathway that their identifiers have in BiGG, VMH, KEGG or MetaCyc, so a group may be only a fragment of its pathway.

1. ATP:D-ribose 5-phosphotransferase (rxn00772), EC 2.7.1.15
   ATP + D-Ribose -> ADP + ribose-5-phosphate  (cytosol)

2. ATP:D-ribose-5-phosphate pyrophosphotransferase (rxn00770), EC 2.7.6.1
   ATP + ribose-5-phosphate -> AMP + PRPP  (cytosol)

3. D-Ribose-5-phosphate ketol-isomerase (rxn00777), EC 5.3.1.6
   ribose-5-phosphate <-> D-Ribulose5-phosphate  (cytosol)

4. D-Ribulose-5-phosphate 3-epimerase (rxn01116), EC 5.1.3.1
   D-Ribulose5-phosphate <-> D-Xylulose5-phosphate  (cytosol)

5. D-Ribose 1,5-phosphomutase (rxn00778), EC 5.4.2.2, 5.4.2.7
   Ribose 1-phosphate <-> ribose-5-phosphate  (cytosol)

6. ATP:2-dehydro-3-deoxy-D-gluconate 6-phosphotransferase (rxn01123), EC 2.7.1.45
   ATP + 2-keto-3-deoxygluconate -> ADP + 2-Keto-3-deoxy-6-phosphogluconate  (cytosol)

7. 2-dehydro-3-deoxy-D-gluconate-6-phosphate (rxn03884), EC 4.1.2.14
   2-Keto-3-deoxy-6-phosphogluconate <-> Pyruvate + Glyceraldehyde3-phosphate  (cytosol)

8. 2-Deoxy-D-ribose-5-phosphate acetaldehyde-lyase (rxn00784), EC 4.1.2.4
   deoxyribose-5-phosphate <-> Acetaldehyde + Glyceraldehyde3-phosphate  (cytosol)

9. Sedoheptulose-7-phosphate:D-glyceraldehyde-3-phosphate (rxn01200), EC 2.2.1.1
   Glyceraldehyde3-phosphate + Sedoheptulose7-phosphate -> ribose-5-phosphate + D-Xylulose5-phosphate  (cytosol)

10. 2-Deoxy-D-ribose 1-phosphate 1,5-phosphomutase (rxn01986), EC 5.4.2.7
   deoxyribose-1-phosphate <-> deoxyribose-5-phosphate  (cytosol)

11. Deoxyribokinase (rxn01987), EC 2.7.1.15
   ADP + deoxyribose-5-phosphate <-> ATP + Thyminose  (cytosol)

12. glyceraldehyde ferredoxin oxidoreductase (rxn14108), EC 1.2.7.5
   H2O + D-Glyceraldehyde + Oxidizedferredoxin <-> H+ + Glycerate + Reducedferredoxin  (cytosol)

13. glycerate kinase (rxn08647), EC 2.7.1.31
   ATP + Glycerate -> ADP + 2-Phospho-D-glycerate  (cytosol)